Carbon metabolism - Staphylococcus aureus subsp. aureus ST228/18341 (MRSA)
KEGG pathway saux01200
Organism: Staphylococcus aureus subsp. aureus ST228/18341 (MRSA) (Prokaryotes > Bacteria > Bacilli > Staphylococcus)
Projected from a reference pathway through KEGG orthologs, so not all of it need apply to this organism.
Class: Pathway map

Carbon metabolism is the most basic aspect of life. This map presents an overall view of central carbon metabolism, where the number of carbons is shown for each compound denoted by a circle, excluding a cofactor (CoA, CoM, THF, or THMPT) that is replaced by an asterisk. The map contains carbon utilization pathways of glycolysis (map00010), pentose phosphate pathway (map00030), and citrate cycle (map00020), and six known carbon fixation pathways (map00710 and map00720) as well as some pathways of methane metabolism (map00680). The six carbon fixation pathways are: (1) reductive pentose phosphate cycle (Calvin cycle) in plants and cyanobacteria that perform oxygenic photosynthesis, (2) reductive citrate cycle in photosynthetic green sulfur bacteria and some chemolithoautotrophs, (3) 3-hydroxypropionate bi-cycle in photosynthetic green nonsulfur bacteria, two variants of 4-hydroxybutyrate pathways in Crenarchaeota called (4) hydroxypropionate-hydroxybutyrate cycle and (5) dicarboxylate-hydroxybutyrate cycle, and (6) reductive acetyl-CoA pathway in methanogenic bacteria.

[Pentose phosphate pathway (Pentose phosphate cycle) (module M00004, complete in this genome)]
1. beta-D-Glucose 6-phosphate => D-Glucono-1,5-lactone 6-phosphate. beta-D-Glucose 6-phosphate + NADP+ <=> D-Glucono-1,5-lactone 6-phosphate + NADPH + H+ (R02736, EC 1.1.1.363, 1.1.1.49). Catalysed by glucose-6-phosphate 1-dehydrogenase: SAI6T6_1010910. Alternatively: beta-D-Glucose 6-phosphate + NAD+ <=> D-Glucono-1,5-lactone 6-phosphate + NADH + H+ (R10907, EC 1.1.1.363). Catalysed by glucose-6-phosphate 1-dehydrogenase: SAI6T6_1010910.
2. D-Glucono-1,5-lactone 6-phosphate => 6-Phospho-D-gluconate. D-Glucono-1,5-lactone 6-phosphate + H2O <=> 6-Phospho-D-gluconate (R02035, EC 3.1.1.31). Catalysed by 6-phosphogluconolactonase: SAI6T6_1014560.
3. 6-Phospho-D-gluconate => D-Ribulose 5-phosphate. 6-Phospho-D-gluconate + NADP+ <=> D-Ribulose 5-phosphate + CO2 + NADPH + H+ (R01528, EC 1.1.1.44). Catalysed by 6-phosphogluconate dehydrogenase: gnd (SAI6T6_1010960). Alternatively: 6-Phospho-D-gluconate + NAD+ <=> D-Ribulose 5-phosphate + CO2 + NADH + H+ (R10221, EC 1.1.1.343). Catalysed by 6-phosphogluconate dehydrogenase: gnd.
4. D-Ribulose 5-phosphate <=> D-Xylulose 5-phosphate (R01529, EC 5.1.3.1). Catalysed by ribulose-phosphate 3-epimerase: cfxE (SAI6T6_1008690).
5. From the product of step 3: D-Ribulose 5-phosphate <=> D-Ribose 5-phosphate. D-Ribose 5-phosphate <=> D-Ribulose 5-phosphate (R01056, EC 5.3.1.6). Catalysed by ribose 5-phosphate isomerase A: rpiA (SAI6T6_1017240).
6. D-Ribose 5-phosphate + D-Xylulose 5-phosphate <=> Sedoheptulose 7-phosphate + D-Glyceraldehyde 3-phosphate. Sedoheptulose 7-phosphate + D-Glyceraldehyde 3-phosphate <=> D-Ribose 5-phosphate + D-Xylulose 5-phosphate (R01641, EC 2.2.1.1). Catalysed by transketolase: tkt (SAI6T6_1009610).
7. Sedoheptulose 7-phosphate + D-Glyceraldehyde 3-phosphate <=> D-Erythrose 4-phosphate + D-Fructose 6-phosphate (R08575, EC 2.2.1.2). Catalysed by transaldolase: SAI6T6_1013050.
8. D-Erythrose 4-phosphate + D-Xylulose 5-phosphate <=> D-Fructose 6-phosphate + D-Glyceraldehyde 3-phosphate. D-Fructose 6-phosphate + D-Glyceraldehyde 3-phosphate <=> D-Erythrose 4-phosphate + D-Xylulose 5-phosphate (R01067, EC 2.2.1.1). Catalysed by transketolase: tkt.
9. D-Fructose 6-phosphate <=> alpha-D-Glucose 6-phosphate. alpha-D-Glucose 6-phosphate <=> D-Fructose 6-phosphate (R13199, EC 5.3.1.9). Catalysed by glucose-6-phosphate isomerase: pgi (SAI6T6_1006710).
10. alpha-D-Glucose 6-phosphate <=> beta-D-Glucose 6-phosphate (R02739, EC 5.3.1.9). Catalysed by glucose-6-phosphate isomerase: pgi.

[Glycolysis (Embden-Meyerhof pathway), glucose => pyruvate (module M00001, complete in this genome)]
1. alpha-D-Glucose => alpha-D-Glucose 6-phosphate. ATP + alpha-D-Glucose <=> ADP + alpha-D-Glucose 6-phosphate (R01786, EC 2.7.1.2). Catalysed by glucokinase: glcK (SAI6T6_1011200).
2. alpha-D-Glucose 6-phosphate <=> D-Fructose 6-phosphate. Reaction R13199 (pgi), as in step 9 of module M00004.
3. D-Fructose 6-phosphate => D-Fructose 1,6-bisphosphate. ATP + D-Fructose 6-phosphate <=> ADP + D-Fructose 1,6-bisphosphate (R00756, EC 2.7.1.11). Catalysed by 6-phosphofructokinase 1: pfkA (SAI6T6_1012360).
4. D-Fructose 1,6-bisphosphate <=> Glycerone phosphate + D-Glyceraldehyde 3-phosphate (R01068, EC 4.1.2.13). Catalysed by fructose-bisphosphate aldolase, class I: fda (SAI6T6_1019410); fructose-bisphosphate aldolase, class II: fba (SAI6T6_1015610).
5. Glycerone phosphate <=> D-Glyceraldehyde 3-phosphate. D-Glyceraldehyde 3-phosphate <=> Glycerone phosphate (R01015, EC 5.3.1.1). Catalysed by triosephosphate isomerase (TIM): tpiA (SAI6T6_1006060).
6. D-Glyceraldehyde 3-phosphate <=> 3-Phospho-D-glyceroyl phosphate. D-Glyceraldehyde 3-phosphate + Orthophosphate + NAD+ <=> 3-Phospho-D-glyceroyl phosphate + NADH + H+ (R01061, EC 1.2.1.12, 1.2.1.59). Catalysed by glyceraldehyde 3-phosphate dehydrogenase (phosphorylating): gapA1 (SAI6T6_1006040); glyceraldehyde-3-phosphate dehydrogenase (NAD(P)+) (phosphorylating): gapA2 (SAI6T6_1012250). Alternatively: D-Glyceraldehyde 3-phosphate + Orthophosphate + NADP+ <=> 3-Phospho-D-glyceroyl phosphate + NADPH + H+ (R01063, EC 1.2.1.59). Catalysed by glyceraldehyde-3-phosphate dehydrogenase (NAD(P)+) (phosphorylating): gapA2.
7. 3-Phospho-D-glyceroyl phosphate <=> 3-Phospho-D-glycerate. ATP + 3-Phospho-D-glycerate <=> ADP + 3-Phospho-D-glyceroyl phosphate (R01512, EC 2.7.2.3). Catalysed by phosphoglycerate kinase: pgk (SAI6T6_1006050).
8. 3-Phospho-D-glycerate <=> 2-Phospho-D-glycerate. 2-Phospho-D-glycerate <=> 3-Phospho-D-glycerate (R01518, EC 5.4.2.11, 5.4.2.12). Catalysed by 2,3-bisphosphoglycerate-dependent phosphoglycerate mutase: SAI6T6_1002850, gpmA (SAI6T6_1017850); 2,3-bisphosphoglycerate-independent phosphoglycerate mutase: gpmI (SAI6T6_1006070).
9. 2-Phospho-D-glycerate <=> Phosphoenolpyruvate. 2-Phospho-D-glycerate <=> Phosphoenolpyruvate + H2O (R00658, EC 4.2.1.11). Catalysed by enolase 1/2/3: eno (SAI6T6_1006080).
10. Phosphoenolpyruvate => Pyruvate. ATP + Pyruvate <=> ADP + Phosphoenolpyruvate (R00200, EC 2.7.1.40). Catalysed by pyruvate kinase: pyk (SAI6T6_1012350).

[Citrate cycle (TCA cycle, Krebs cycle) (module M00009, complete in this genome)]
1. Acetyl-CoA + Oxaloacetate <=> Citrate. Citrate + CoA <=> Acetyl-CoA + H2O + Oxaloacetate (R00351, EC 2.3.3.5). Catalysed by 2-methylcitrate synthase: citZ (SAI6T6_1012330).
2. Citrate => Isocitrate. Citrate <=> cis-Aconitate + H2O (R01325, EC 4.2.1.3). Catalysed by aconitate hydratase A / 2-methylisocitrate dehydratase: acnA (SAI6T6_1009670). Then: Isocitrate <=> cis-Aconitate + H2O (R01900, EC 4.2.1.3). Catalysed by aconitate hydratase A / 2-methylisocitrate dehydratase: acnA. Alternatively: Citrate <=> Isocitrate (R01324, EC 4.2.1.3). Catalysed by aconitate hydratase A / 2-methylisocitrate dehydratase: acnA.
3. Isocitrate => 2-Oxoglutarate. Isocitrate + NADP+ <=> Oxalosuccinate + NADPH + H+ (R01899, EC 1.1.1.42). Catalysed by isocitrate dehydrogenase: icd (SAI6T6_1012320). Then: Oxalosuccinate <=> 2-Oxoglutarate + CO2 (R00268, EC 1.1.1.42). Catalysed by isocitrate dehydrogenase: icd. Alternatively: Isocitrate + NADP+ <=> 2-Oxoglutarate + CO2 + NADPH + H+ (R00267, EC 1.1.1.42). Catalysed by isocitrate dehydrogenase: icd.
4. 2-Oxoglutarate + Enzyme N6-(lipoyl)lysine => [Dihydrolipoyllysine-residue succinyltransferase] S-succinyldihydrolipoyllysine. 2-Oxoglutarate + Thiamin diphosphate <=> 3-Carboxy-1-hydroxypropyl-ThPP + CO2 (R00621, EC 1.2.4.2). Catalysed by 2-oxoglutarate dehydrogenase E1 component: odhA (SAI6T6_1010190). Then: 3-Carboxy-1-hydroxypropyl-ThPP + Enzyme N6-(lipoyl)lysine <=> [Dihydrolipoyllysine-residue succinyltransferase] S-succinyldihydrolipoyllysine + Thiamin diphosphate (R03316, EC 1.2.4.2). Catalysed by 2-oxoglutarate dehydrogenase E1 component: odhA. Alternatively: 2-Oxoglutarate + Enzyme N6-(lipoyl)lysine <=> [Dihydrolipoyllysine-residue succinyltransferase] S-succinyldihydrolipoyllysine + CO2 (R01700, EC 1.2.4.2). Catalysed by 2-oxoglutarate dehydrogenase E1 component: odhA.
5. [Dihydrolipoyllysine-residue succinyltransferase] S-succinyldihydrolipoyllysine => Succinyl-CoA + Enzyme N6-(dihydrolipoyl)lysine. Succinyl-CoA + Enzyme N6-(dihydrolipoyl)lysine <=> CoA + [Dihydrolipoyllysine-residue succinyltransferase] S-succinyldihydrolipoyllysine (R02570, EC 2.3.1.61). Catalysed by 2-oxoglutarate dehydrogenase E2 component (dihydrolipoamide succinyltransferase): odhB (SAI6T6_1010180).
6. Enzyme N6-(dihydrolipoyl)lysine => Enzyme N6-(lipoyl)lysine. Enzyme N6-(dihydrolipoyl)lysine + NAD+ <=> Enzyme N6-(lipoyl)lysine + NADH + H+ (R07618, EC 1.8.1.4). Catalysed by dihydrolipoyl dehydrogenase: pdhD (SAI6T6_1007770), SAI6T6_1011020.
  Alternative to steps 4-5: 2-Oxoglutarate <=> Succinyl-CoA. 2 Reduced ferredoxin + Succinyl-CoA + CO2 + 2 H+ <=> 2 Oxidized ferredoxin + 2-Oxoglutarate + CoA (R01197, EC 1.2.7.11, 1.2.7.3). Catalysed by 2-oxoglutarate/2-oxoacid ferredoxin oxidoreductase subunit alpha: SAI6T6_1009250; 2-oxoglutarate/2-oxoacid ferredoxin oxidoreductase subunit beta: SAI6T6_1009260.
7. Succinyl-CoA <=> Succinate. ATP + Succinate + CoA <=> ADP + Orthophosphate + Succinyl-CoA (R00405, EC 6.2.1.5). Catalysed by succinyl-CoA synthetase alpha subunit: sucD (SAI6T6_1008870); succinyl-CoA synthetase beta subunit: sucC (SAI6T6_1008860).
8. Succinate <=> Fumarate. Quinone + Succinate <=> Hydroquinone + Fumarate (R02164, EC 1.3.5.1). Catalysed by succinate dehydrogenase flavoprotein subunit: sdhA (SAI6T6_1008150); succinate dehydrogenase iron-sulfur subunit: sdhB (SAI6T6_1008160); succinate dehydrogenase cytochrome b subunit: sdhC (SAI6T6_1008140).
9. Fumarate <=> (S)-Malate. (S)-Malate <=> Fumarate + H2O (R01082, EC 4.2.1.2). Catalysed by fumarate hydratase, class II: fumC (SAI6T6_1013680).
10. (S)-Malate => Oxaloacetate. (S)-Malate + Quinone <=> Oxaloacetate + Hydroquinone (R00361, EC 1.1.5.4). Catalysed by malate dehydrogenase (quinone): mqo1 (SAI6T6_1017480), mqo (SAI6T6_1019420).

[Formaldehyde assimilation, ribulose monophosphate pathway (module M00345, complete in this genome)]
1. D-Ribulose 5-phosphate + Formaldehyde <=> D-arabino-Hex-3-ulose 6-phosphate (R05338, EC 4.1.2.43). Catalysed by 3-hexulose-6-phosphate synthase: SAI6T6_1004380.
2. D-arabino-Hex-3-ulose 6-phosphate <=> D-Fructose 6-phosphate (R05339, EC 5.3.1.27). Catalysed by 6-phospho-3-hexuloisomerase: SAI6T6_1004390.
3. D-Fructose 6-phosphate => D-Fructose 1,6-bisphosphate. Reaction R00756 (pfkA), as in step 3 of module M00001.
4. D-Fructose 1,6-bisphosphate <=> D-Glyceraldehyde 3-phosphate. Reaction R01068 (fda, fba), as in step 4 of module M00001.

[Glycine cleavage system (module M00621, complete in this genome)]
1. Glycine + Lipoylprotein <=> [Protein]-S8-aminomethyldihydrolipoyllysine + CO2 (R03425, EC 1.4.4.2). Catalysed by glycine cleavage system P protein (glycine dehydrogenase) subunit 1: gcvPA (SAI6T6_1011130); glycine cleavage system P protein (glycine dehydrogenase) subunit 2: gcvPB (SAI6T6_1011120).
2. [Protein]-S8-aminomethyldihydrolipoyllysine + Tetrahydrofolate <=> Dihydrolipoylprotein + 5,10-Methylenetetrahydrofolate + Ammonia (R04125, EC 2.1.2.10). Catalysed by glycine cleavage system T protein (aminomethyltransferase): gcvT (SAI6T6_1011140).
3. Dihydrolipoylprotein => Lipoylprotein. Dihydrolipoylprotein + NAD+ <=> Lipoylprotein + NADH + H+ (R03815, EC 1.8.1.4). Catalysed by dihydrolipoyl dehydrogenase: pdhD, SAI6T6_1011020.
4. From the substrate of step 2: Glycine + Tetrahydrofolate => Ammonia + 5,10-Methylenetetrahydrofolate. Glycine + Tetrahydrofolate + NAD+ <=> 5,10-Methylenetetrahydrofolate + Ammonia + CO2 + NADH + H+ (R01221, EC 1.4.1.27). Catalysed by glycine cleavage system P protein (glycine dehydrogenase) subunit 1: gcvPA; glycine cleavage system P protein (glycine dehydrogenase) subunit 2: gcvPB; dihydrolipoyl dehydrogenase: pdhD, SAI6T6_1011020; glycine cleavage system T protein (aminomethyltransferase): gcvT.

[Cysteine biosynthesis, serine => cysteine (module M00021, complete in this genome)]
1. L-Serine => O-Acetyl-L-serine. L-Serine + Acetyl-CoA <=> O-Acetyl-L-serine + CoA (R00586, EC 2.3.1.30). Catalysed by serine O-acetyltransferase: cysE (SAI6T6_1004040).
2. O-Acetyl-L-serine + Hydrogen sulfide => L-Cysteine. O-Acetyl-L-serine + Hydrogen sulfide <=> L-Cysteine + Acetate (R00897, EC 2.5.1.47). Catalysed by cysteine synthase: cysK (SAI6T6_1003800).

[Phosphate acetyltransferase-acetate kinase pathway, acetyl-CoA => acetate (module M00579, complete in this genome)]
1. Acetyl-CoA <=> Acetyl phosphate. Acetyl-CoA + Orthophosphate <=> CoA + Acetyl phosphate (R00230, EC 2.3.1.8). Catalysed by phosphate acetyltransferase: pta (SAI6T6_1004500).
2. Acetyl phosphate <=> Acetate. ATP + Acetate <=> ADP + Acetyl phosphate (R00315, EC 2.7.2.1). Catalysed by acetate kinase: ackA (SAI6T6_1012470).

[Further reactions]
  Acetyl-CoA => Malonyl-CoA. ATP + Acetyl-CoA + HCO3- <=> ADP + Orthophosphate + Malonyl-CoA (R00742, EC 6.4.1.2). Catalysed by acetyl-CoA carboxylase, biotin carboxylase subunit: accC (SAI6T6_1011060), SAI6T6_1011650; acetyl-CoA carboxylase carboxyl transferase subunit alpha: accA (SAI6T6_1012370); acetyl-CoA carboxylase carboxyl transferase subunit beta: accD (SAI6T6_1012380); acetyl-CoA carboxylase biotin carboxyl carrier protein: accB (SAI6T6_1011070).
  (S)-3-Hydroxybutanoyl-CoA <=> Acetoacetyl-CoA. (S)-3-Hydroxybutanoyl-CoA + NAD+ <=> Acetoacetyl-CoA + NADH + H+ (R01975, EC 1.1.1.35). Catalysed by 3-hydroxyacyl-CoA dehydrogenase: SAI6T6_1001770.
  Acetoacetyl-CoA <=> Acetyl-CoA. 2 Acetyl-CoA <=> CoA + Acetoacetyl-CoA (R00238, EC 2.3.1.9). Catalysed by acetyl-CoA C-acetyltransferase: SAI6T6_1002720, SAI6T6_1004430.
  Acetyl-CoA <=> Pyruvate. 2 Reduced ferredoxin + Acetyl-CoA + CO2 + 2 H+ <=> 2 Oxidized ferredoxin + Pyruvate + CoA (R01196, EC 1.2.7.11). Catalysed by 2-oxoglutarate/2-oxoacid ferredoxin oxidoreductase subunit alpha: SAI6T6_1009250; 2-oxoglutarate/2-oxoacid ferredoxin oxidoreductase subunit beta: SAI6T6_1009260.
  D-Erythrose 4-phosphate + Glycerone phosphate => Sedoheptulose 1,7-bisphosphate. Sedoheptulose 1,7-bisphosphate <=> Glycerone phosphate + D-Erythrose 4-phosphate (R01829, EC 4.1.2.13). Catalysed by fructose-bisphosphate aldolase, class I: fda; fructose-bisphosphate aldolase, class II: fba.
  Pyruvate => Oxaloacetate. ATP + Pyruvate + HCO3- <=> ADP + Orthophosphate + Oxaloacetate (R00344, EC 6.4.1.1). Catalysed by pyruvate carboxylase: pycA (SAI6T6_1007900).
  Hydrogen peroxide => Oxygen. 2 Hydrogen peroxide <=> Oxygen + 2 H2O (R00009, EC 1.11.1.6). Catalysed by catalase: katA (SAI6T6_1009570).
  Glycine => L-Serine. 5,10-Methylenetetrahydrofolate + Glycine + H2O <=> Tetrahydrofolate + L-Serine (R00945, EC 2.1.2.1). Catalysed by glycine hydroxymethyltransferase: glyA (SAI6T6_1015520).
  (S)-Malate <=> Pyruvate. (S)-Malate + NAD+ <=> Pyruvate + CO2 + NADH + H+ (R00214, EC 1.1.1.38). Catalysed by malate dehydrogenase (oxaloacetate-decarboxylating): SAI6T6_1012390.
  Acetate => Acetyl-CoA. ATP + Acetate + CoA <=> AMP + Diphosphate + Acetyl-CoA (R00235, EC 6.2.1.1). Catalysed by acetyl-CoA synthetase: acsA (SAI6T6_1012680), SAI6T6_1019430.
  Formate + Tetrahydrofolate => 10-Formyltetrahydrofolate. Tetrahydrofolate + Formate + ATP <=> ADP + Orthophosphate + 10-Formyltetrahydrofolate (R00943, EC 6.3.4.3). Catalysed by formate--tetrahydrofolate ligase: fhs (SAI6T6_1012670).
  10-Formyltetrahydrofolate => 5,10-Methenyltetrahydrofolate. 5,10-Methenyltetrahydrofolate + H2O <=> 10-Formyltetrahydrofolate + H+ (R01655, EC 3.5.4.9). Catalysed by methylenetetrahydrofolate dehydrogenase (NADP+) / methenyltetrahydrofolate cyclohydrolase: folD (SAI6T6_1007500).
  5,10-Methenyltetrahydrofolate => 5,10-Methylenetetrahydrofolate. 5,10-Methylenetetrahydrofolate + NADP+ <=> 5,10-Methenyltetrahydrofolate + NADPH (R01220, EC 1.5.1.5). Catalysed by methylenetetrahydrofolate dehydrogenase (NADP+) / methenyltetrahydrofolate cyclohydrolase: folD.
  Oxaloacetate => Phosphoenolpyruvate. ATP + Oxaloacetate <=> ADP + Phosphoenolpyruvate + CO2 (R00341, EC 4.1.1.49). Catalysed by phosphoenolpyruvate carboxykinase (ATP): pckA (SAI6T6_1013100).
  3-Phospho-D-glycerate => 3-Phosphonooxypyruvate. 3-Phospho-D-glycerate + NAD+ <=> 3-Phosphonooxypyruvate + NADH + H+ (R01513, EC 1.1.1.95). Catalysed by D-3-phosphoglycerate dehydrogenase / 2-oxoglutarate reductase: serA (SAI6T6_1012590).
  D-Ribose 5-phosphate <=> 5-Phospho-alpha-D-ribose 1-diphosphate. ATP + D-Ribose 5-phosphate <=> AMP + 5-Phospho-alpha-D-ribose 1-diphosphate (R01049, EC 2.7.6.1). Catalysed by ribose-phosphate pyrophosphokinase: prs (SAI6T6_1003700).
  (Z)-But-2-ene-1,2,3-tricarboxylate <=> (2S,3R)-3-Hydroxybutane-1,2,3-tricarboxylate. (2S,3R)-3-Hydroxybutane-1,2,3-tricarboxylate <=> (Z)-But-2-ene-1,2,3-tricarboxylate + H2O (R04425, EC 4.2.1.99). Catalysed by aconitate hydratase A / 2-methylisocitrate dehydratase: acnA.
  Pyruvate => Acetyl-CoA. Pyruvate + CoA + NAD+ <=> Acetyl-CoA + CO2 + NADH + H+ (R00209, EC 1.2.1.104). Catalysed by pyruvate dehydrogenase E1 component subunit alpha: pdhA (SAI6T6_1007740); pyruvate dehydrogenase E1 component subunit beta: pdhB (SAI6T6_1007750); dihydrolipoyl dehydrogenase: pdhD, SAI6T6_1011020; pyruvate dehydrogenase E2 component (dihydrolipoyllysine-residue acetyltransferase): pdhC (SAI6T6_1007760).
  2-Oxoglutarate => Succinyl-CoA. 2-Oxoglutarate + CoA + NAD+ <=> Succinyl-CoA + CO2 + NADH + H+ (R08549, EC 1.2.1.105). Catalysed by 2-oxoglutarate dehydrogenase E1 component: odhA; dihydrolipoyl dehydrogenase: pdhD, SAI6T6_1011020; 2-oxoglutarate dehydrogenase E2 component (dihydrolipoamide succinyltransferase): odhB.
  alpha-D-Glucose 6-phosphate <=> beta-D-Fructose 6-phosphate (R02740, EC 5.3.1.9). Catalysed by glucose-6-phosphate isomerase: pgi.
  L-Serine => Ammonia + Pyruvate. L-Serine <=> Pyruvate + Ammonia (R00220, EC 4.3.1.17, 4.3.1.19). Catalysed by L-serine dehydratase: SAI6T6_1018790, SAI6T6_1018800; threonine dehydratase: tdcB (SAI6T6_1010360), ilvA (SAI6T6_1015120).
  Ammonia => Carbamoyl phosphate. ATP + Ammonia + HCO3- <=> ADP + Carbamoyl phosphate + H2O (R00150, EC 2.7.2.2). Catalysed by carbamate kinase: SAI6T6_1008280, arcC2 (SAI6T6_1019640).
  Formate => CO2. Formate + NAD+ <=> H+ + CO2 + NADH (R00519, EC 1.17.1.9). Catalysed by formate dehydrogenase: SAI6T6_1001270; formate dehydrogenase major subunit: fdhF (SAI6T6_1016990).
  D-Gluconic acid => 6-Phospho-D-gluconate. ATP + D-Gluconic acid <=> ADP + 6-Phospho-D-gluconate (R01737, EC 2.7.1.12). Catalysed by gluconokinase: gntK (SAI6T6_1018570).

[Modules complete in this genome]
  Cysteine biosynthesis, serine => cysteine (M00021)
  Formaldehyde assimilation, ribulose monophosphate pathway (M00345)
  Citrate cycle, first carbon oxidation, oxaloacetate => 2-oxoglutarate (M00010)
  Citrate cycle, second carbon oxidation, 2-oxoglutarate => oxaloacetate (M00011)
  Glycolysis, core module involving three-carbon compounds (M00002)
  Pentose phosphate pathway (Pentose phosphate cycle) (M00004)
  PRPP biosynthesis, ribose-5P => PRPP (M00005)
  Pentose phosphate pathway, oxidative phase, glucose-6P => ribulose-5P (M00006)
  Glycolysis (Embden-Meyerhof pathway), glucose => pyruvate (M00001)
  Pentose phosphate pathway, non-oxidative phase, fructose-6P => ribose-5P (M00007)
  Citrate cycle (TCA cycle, Krebs cycle) (M00009)
  Glycine cleavage system (M00621)
  Phosphate acetyltransferase-acetate kinase pathway, acetyl-CoA => acetate (M00579)
  Pentose phosphate pathway, archaea, fructose-6P => ribose-5P (M00580)
  Pyruvate oxidation, pyruvate => acetyl-CoA (M00307)
